One subsystem of KBase model GCF_000236705.1, a genome-scale metabolic model of Owenweeksia hongkongensis DSM 17368: 3 reactions and 3 genes.
The model file names no subsystems; reactions are grouped by the subsystem or pathway that their identifiers have in BiGG, VMH, KEGG or MetaCyc, so a group may be only a fragment of its pathway.

reaction | equation | compartment | EC | gene rule | PMID
6-Carboxyhexanoyl-CoA:L-alanine C-carboxyhexanoyltransferase (decarboxylating) | L-Alanine + H+ + Pimeloyl-CoA => CoA + CO2 + 8-Amino-7-oxononanoate | cytosol | 2.3.1.47 | OWEHO_RS06715 | -
S-Adenosyl-L-methionine:8-amino-7-oxononanoate aminotransferase | S-Adenosyl-L-methionine + 8-Amino-7-oxononanoate <=> 7-8-Diaminononanoate + S-Adenosyl-4-methylthio-2-oxobutanoate | cytosol | 2.6.1.62 | OWEHO_RS06725 | -
7,8-Diaminononanoate:carbon-dioxide cyclo-ligase | ATP + CO2 + 7-8-Diaminononanoate => ADP + Phosphate + 3 H+ + Dethiobiotin | cytosol | 6.3.3.3 | OWEHO_RS06720 | -

Genes: OWEHO_RS06725, OWEHO_RS06720, OWEHO_RS06715

Subsystem: Biotin metabolism